Peptoniphilus_6 (cgj-tang/MAMBO_MCMC_run): Folate biosynthesis
Organism: an organism or community that the file does not name
3 reactions and 4 genes.
The model file names no subsystems; reactions are grouped by the subsystem or pathway that their identifiers have in BiGG, VMH, KEGG or MetaCyc, so a group may be only a fragment of its pathway.

1. Tetrahydrofolate:L-glutamate gamma-ligase (ADP-forming) (rxn00689_c0), EC 6.3.2.17
   ATP + L-Glutamate + Tetrahydrofolate -> ADP + Phosphate + H+ + THF-L-glutamate  (cytosol_0)
   Genes: ((kb|g.3379.peg.1144) or (kb|g.3379.peg.1216) or (kb|g.3379.peg.1482)) and ((kb|g.3379.peg.1144) or (kb|g.3379.peg.1216) or (kb|g.3379.peg.1482))

2. 2-Amino-4-hydroxy-6-(erythro-1,2,3-trihydroxypropyl) (rxn03167_c0), EC 3.1.3.1
   3 H2O + 7,8-Dihydroneopterin 3'-triphosphate -> 3 Phosphate + 3 H+ + Dihydroneopterin  (cytosol_0)
   Genes: kb|g.3379.peg.277

3. 7,8-dihydropteroate:L-glutamate ligase (ADP-forming) (rxn01603_c0), EC 6.3.2.12, 6.3.2.17
   ATP + L-Glutamate + Dihydropteroate -> ADP + Phosphate + H+ + Dihydrofolate  (cytosol_0)
   Genes: ((kb|g.3379.peg.1144) or (kb|g.3379.peg.1216) or (kb|g.3379.peg.1482)) and ((kb|g.3379.peg.1144) or (kb|g.3379.peg.1216) or (kb|g.3379.peg.1482))